Streptomycin biosynthesis in Enterococcus hirae
Subsystem of 1354.41 (emmamglass/PATHGENN), a genome-scale metabolic model of Enterococcus hirae. It holds 6 reactions and 10 genes.
The model file names no subsystems; reactions are grouped by the subsystem or pathway that their identifiers have in BiGG, VMH, KEGG or MetaCyc, so a group may be only a fragment of its pathway.
Gene identifiers with a prefix, such as ehr:EHR_10100, appear to be sequence matches in KEGG and can belong to other species.

- ATP + D-Glucose <-> ADP + H+ + D-glucose-6-phosphate in the cytosol. Hexokinase (EC 2.7.1.1, 2.7.1.2), encoded by ehr:EHR_10100 or myl:C3E77_01360 or ljo:LJ_0195 or rgu:A4W93_04245 or phs:C2L64_03465.
- Glucose-1-phosphate + TTP <-> PPi + dTDPglucose in the cytosol. Dttp:Alpha-D-Glucose-1-Phosphate Thymidylyltransferase (EC 2.7.7.24), encoded by ehr:EHR_00195.
- dTDPglucose -> H2O + dTDP-4-oxo-6-deoxy-D-glucose in the cytosol. Dtdp-Glucose 4,6-Dehydratase (EC 4.2.1.46), encoded by ehr:EHR_00185.
- dTDP-4-oxo-6-deoxy-D-glucose <-> dTDP-4-oxo-L-rhamnose in the cytosol. dTDP-4-dehydro-6-deoxy-D-glucose 3,5-epimerase (EC 5.1.3.13), encoded by ehr:EHR_00190.
- NADPH + H+ + dTDP-4-oxo-L-rhamnose <-> dTDP-rhamnose + NADP in the cytosol. Dtdp-4-Dehydrorhamnose Reductase (EC 1.1.1.133), encoded by ehr:EHR_00180.
- Inositol 3-phosphate + H2O -> Phosphate + L-Inositol in the cytosol. Myo-Inositol-1(Or 4)-Monophosphatase (EC 3.1.3.25), encoded by ehr:EHR_12825.

Genes: ehr:EHR_10100, myl:C3E77_01360, ljo:LJ_0195, rgu:A4W93_04245, phs:C2L64_03465, ehr:EHR_00190, ehr:EHR_00180, ehr:EHR_00195, ehr:EHR_00185, ehr:EHR_12825